ModelinRefCondition_cbp_c (bgoli/cbmpy-dev): Purine and Pyrimidine Biosynthesis
Organism: an organism or community that the file does not name
17 reactions.
The model file names no subsystems; reactions are grouped by the subsystem or pathway that their identifiers have in BiGG, VMH, KEGG or MetaCyc, so a group may be only a fragment of its pathway.

reaction | equation | compartment | EC | gene rule | PMID
CTPS2: CTP synthase (glutamine) | ATP + H2O + L-Glutamine + UTP => ADP + 2 H+ + Phosphate + L-Glutamate + CTP | cytosol | 6.3.4.2 | - | -
ASPCT: aspartate carbamoyltransferase | L-Aspartate + Carbamoyl phosphate => H+ + Phosphate + N-Carbamoyl-L-aspartate | cytosol | 2.1.3.2 | - | -
DHORTS: dihydroorotase | H2O + (S)-Dihydroorotate <=> H+ + N-Carbamoyl-L-aspartate | cytosol | 3.5.2.3 | - | -
ADSL2r: adenylosuccinate lyase | (S)-2-[5-Amino-1-(5-phospho-D-ribosyl)imidazole-4-carboxamido]succinate <=> 5-Amino-1-(5-Phospho-D-ribosyl)imidazole-4-carboxamide + Fumarate | cytosol | 4.3.2.2 | - | -
AICART: phosphoribosylaminoimidazolecarboxamide formyltransferase | 5-Amino-1-(5-Phospho-D-ribosyl)imidazole-4-carboxamide + 10-Formyltetrahydrofolate <=> 5-Formamido-1-(5-phospho-D-ribosyl)imidazole-4-carboxamide + 5,6,7,8-Tetrahydrofolate | cytosol | 2.1.2.3 | - | -
IMPC: IMP cyclohydrolase | H2O + IMP <=> 5-Formamido-1-(5-phospho-D-ribosyl)imidazole-4-carboxamide | cytosol | 2.1.2.3, 3.5.4.10 | - | -
GARFT: phosphoribosylglycinamide formyltransferase | 10-Formyltetrahydrofolate + N1-(5-Phospho-D-ribosyl)glycinamide <=> H+ + 5,6,7,8-Tetrahydrofolate + N2-Formyl-N1-(5-phospho-D-ribosyl)glycinamide | cytosol | 2.1.2.2 | - | -
PRFGS: phosphoribosylformylglycinamidine synthase | ATP + H2O + L-Glutamine + N2-Formyl-N1-(5-phospho-D-ribosyl)glycinamide => ADP + H+ + Phosphate + L-Glutamate + 2-(Formamido)-N1-(5-phospho-D-ribosyl)acetamidine | cytosol | 6.3.5.3 | - | -
PRAIS: phosphoribosylaminoimidazole synthase | ATP + 2-(Formamido)-N1-(5-phospho-D-ribosyl)acetamidine => ADP + 2 H+ + Phosphate + 5-amino-1-(5-phospho-D-ribosyl)imidazole | cytosol | 6.3.3.1 | - | -
ADSL1r: adenylsuccinate lyase | N6-(1,2-Dicarboxyethyl)-AMP <=> AMP + Fumarate | cytosol | 4.3.2.2 | - | -
IMPD: IMP dehydrogenase | NAD+ + H2O + IMP => H+ + NADH + Xanthosine 5'-phosphate | cytosol | 1.1.1.205 | - | -
GMPS: GMP synthase | ATP + Ammonium + Xanthosine 5'-phosphate => 2 H+ + Diphosphate + AMP + GMP | cytosol | 6.3.5.2 | - | -
GMPS2: GMP synthase | ATP + H2O + L-Glutamine + Xanthosine 5'-phosphate => 2 H+ + Diphosphate + L-Glutamate + AMP + GMP | cytosol | 6.3.5.2 | - | -
ADSS: adenylosuccinate synthase | GTP + L-Aspartate + IMP => 2 H+ + Phosphate + N6-(1,2-Dicarboxyethyl)-AMP + GDP | cytosol | 6.3.4.4 | - | -
OMPDC: orotidine-5'-phosphate decarboxylase | H+ + Orotidine 5'-phosphate => CO2 + UMP | cytosol | 4.1.1.23 | - | -
ORPT: orotate phosphoribosyltransferase | Diphosphate + Orotidine 5'-phosphate <=> 5-Phospho-alpha-D-ribose 1-diphosphate + Orotate | cytosol | 2.4.2.10 | - | -
GLUPRT: glutamine phosphoribosyldiphosphate amidotransferase | H2O + L-Glutamine + 5-Phospho-alpha-D-ribose 1-diphosphate => Diphosphate + L-Glutamate + 5-Phospho-beta-D-ribosylamine | cytosol | 2.4.2.14 | - | -